Micromonas_commoda_SEED_model (dengxiao01/model_contorl): cis-vaccenate biosynthesis
Organism: Micromonas commoda
3 reactions and 4 genes.
The model file names no subsystems; reactions are grouped by the subsystem or pathway that their identifiers have in BiGG, VMH, KEGG or MetaCyc, so a group may be only a fragment of its pathway.

1. RXN-9555 (rxn28487_d0), EC 3.1.2.14
   H2O + Cis-vaccenoyl-ACPs <-> H+ + ACP + (11Z)-octadec-11-enoate  (stroma_0)
   Genes: 69109

2. FabF_d0 (rxn17469_d0), EC 2.3.1.179
   CO2 + ACP + 3-oxo-cis-vaccenoyl-ACPs -> Malonyl-acyl-carrierprotein- + O-(S-9Z-hexadecenoylpantetheine-4'-phosphoryl)-L-serine residue  (stroma_0)
   Genes: 107432 or 98127

3. 1.3.1.9-RXN (rxn37651_d0)
   NAD + Cis-vaccenoyl-ACPs <-> NADH + H+ + a ( 2-trans-11-cis)-octadeca-2,11-dienoyl-[acyl-carrier protein]  (stroma_0)
   Genes: 94478

Genes: 107432, 98127, 69109, 94478